Pseudomonas_SEED_model (Waschina/gapseqEval): Glutathione metabolism
Organism: an organism or community that the file does not name
8 reactions and 17 genes.
The model file names no subsystems; reactions are grouped by the subsystem or pathway that their identifiers have in BiGG, VMH, KEGG or MetaCyc, so a group may be only a fragment of its pathway.

reaction | equation | compartment | EC | gene rule | PMID
rxn12052_c0: trypanothione:hydroperoxide oxidoreductase | TSH + ROOH <=> H2O + TSST + ROH | cytosol_0 | 1.11.1.15 | 6666666.524384.peg.2311 | -
rxn00351_c0: gamma-L-Glutamyl-L-cysteine:glycine ligase (ADP-forming) | ATP + Glycine + gamma-Glutamylcysteine => ADP + Phosphate + GSH + H+ | cytosol_0 | 6.3.2.3 | 6666666.524384.peg.431 | -
rxn00205_c0: Glutathione:hydrogen-peroxide oxidoreductase | H2O2 + 2 GSH => 2 H2O + Oxidized glutathione | cytosol_0 | 1.11.1.9 | (6666666.524384.peg.886 or 6666666.524384.peg.3000 or 6666666.524384.peg.1357) or (6666666.524384.peg.886 or 6666666.524384.peg.3000 or 6666666.524384.peg.1357) | -
rxn00086_c0: glutathione:NADP+ oxidoreductase | NADP + 2 GSH <=> NADPH + H+ + Oxidized glutathione | cytosol_0 | 1.6.4.2, 1.8.1.7 | 6666666.524384.peg.2141 | -
rxn06060_c0: Thiosulfate:thiol sulfurtransferase | 2 GSH + H2S2O3 <=> H+ + Sulfite + Oxidized glutathione + H2S | cytosol_0 | 2.8.1.3 | 6666666.524384.peg.3140 or 6666666.524384.peg.2181 | -
rxn00350_c0: glutathione gamma glutamylaminopeptidase | H2O + GSH <=> L-Glutamate + Cys-Gly | cytosol_0 | 2.3.2.2, 3.4.19.13 | 6666666.524384.peg.383 or 6666666.524384.peg.1410 or 6666666.524384.peg.173 | -
rxn00646_c0: L-Glutamate:L-cysteine gamma-ligase (ADP-forming) | ATP + L-Glutamate + L-Cysteine => ADP + Phosphate + H+ + gamma-Glutamylcysteine | cytosol_0 | 6.3.2.2 | 6666666.524384.peg.5481 | -
rxn00650_c0: L cysteinylglycine dipeptidase | H2O + Cys-Gly <=> Glycine + L-Cysteine | cytosol_0 | 3.4.11.1, 3.4.11.2, 3.4.11.23 | (6666666.524384.peg.3870 or 6666666.524384.peg.3523 or 6666666.524384.peg.2909) or 6666666.524384.peg.4051 or 6666666.524384.peg.3270 | -

Genes: 6666666.524384.peg.431, 6666666.524384.peg.5481, 6666666.524384.peg.3870, 6666666.524384.peg.3523, 6666666.524384.peg.2909, 6666666.524384.peg.4051, 6666666.524384.peg.3270, 6666666.524384.peg.886, 6666666.524384.peg.3000, 6666666.524384.peg.1357, 6666666.524384.peg.2311, 6666666.524384.peg.383, 6666666.524384.peg.1410, 6666666.524384.peg.173, 6666666.524384.peg.2141, 6666666.524384.peg.3140, 6666666.524384.peg.2181